Thiamine metabolism in an organism or community that the file does not name
Subsystem of bin_48 (hariszaf/microbetag), a genome-scale metabolic model of an organism or community that the file does not name. It holds 7 reactions and 5 genes.
The model file names no subsystems; reactions are grouped by the subsystem or pathway that their identifiers have in BiGG, VMH, KEGG or MetaCyc, so a group may be only a fragment of its pathway.

- Toxopyrimidine + ATP -> 4-Amino-5-phosphomethyl-2-methylpyrimidine + ADP + H+ in the cytosol. ATP:4-amino-5-hydroxymethyl-2-methylpyrimidine 5-phosphotransferase (EC 2.7.1.49), encoded by bin_48.peg.1036.
- ATP + H+ + 4-Amino-5-phosphomethyl-2-methylpyrimidine -> ADP + 4-Amino-2-methyl-5-diphosphomethylpyrimidine in the cytosol. ATP:4-amino-2-methyl-5-phosphomethylpyrimidine phosphotransferase (EC 2.7.4.7), encoded by bin_48.peg.1036.
- 4-Methyl-5--2-phosphoethyl-thiazole + 4-Amino-2-methyl-5-diphosphomethylpyrimidine -> Thiamine phosphate + PPi in the cytosol. 2-methyl-4-amino-5-hydroxymethylpyrimidine-diphosphate:4-methyl-5-(2-phosphoethyl)-thiazole 2-methyl-4-aminopyridine-5-methenyltransferase (EC 2.5.1.3), encoded by bin_48.peg.1524.
- ATP + H+ + Thiamine phosphate -> ADP + TPP in the cytosol. ATP:thiamin-phosphate phosphotransferase (EC 2.7.4.16), encoded by bin_48.peg.1142.
- 2-(2-Carboxy-4-methylthiazol-5-yl)ethyl phosphate + 2 H+ + 4-Amino-2-methyl-5-diphosphomethylpyrimidine -> CO2 + PPi + Thiamine phosphate in the cytosol. thiamine-phosphate diphosphorylase (EC 2.5.1.3), encoded by bin_48.peg.1524.
- S-Adenosyl-L-methionine + AIR <-> CO + Formate + L-Methionine + H+ + 4-Amino-5-phosphomethyl-2-methylpyrimidine + 5'-Deoxyadenosine in the cytosol. thiC (gene name) (EC 4.1.99.17), encoded by bin_48.peg.1553.
- Pyruvate + H+ + Glyceraldehyde3-phosphate -> CO2 + 1-deoxy-D-xylulose5-phosphate in the cytosol. 1-Deoxy-D-xylulose-5-phosphate pyruvate-lyase (carboxylating) (EC 2.2.1.7), encoded by bin_48.peg.664.